Path2Models BMID000000142662: Geraniol degradation
Organism: Corynebacterium pseudotuberculosis (strain I19)
1 reaction and 1 gene.
The model assigns no subsystems; reactions are grouped by the KEGG pathway of their KEGG reaction, so a group may be only a fragment of its pathway. Arrows are two-way because the pipeline did not curate directions.

1. 3-hydroxy-5-methylhex-4-enoyl-CoA hydro-lyase (MNXR17832_i), EC 4.2.1.-, 4.2.1.17
   H2O + (2E)-5-methylhexa-2,4-dienoyl-CoA <=> 3-hydroxy-5-methylhex-4-enoyl-CoA  (intracellular)
   Genes: CpI19_0610